One subsystem of AC (cumbof/muODE), a genome-scale metabolic model of an organism or community that the file does not name: 19 reactions and 1 gene.

- CoA + 3-Oxoadipyl-CoA → Acetyl-CoA + Succinyl-CoA in the cytosol. Succinyl-CoA:acetyl-CoA C-acyltransferase (EC 2.3.1.16, 2.3.1.9), encoded by CP102254_1_2108.
- Acetyl-CoA + Propionyl-CoA ⇌ CoA + 2-Methylacetoacetyl-CoA in the cytosol. acetyl-CoA:propanoyl-CoA 2-C-acetyltransferase (EC 2.3.1.16, 2.3.1.9), encoded by CP102254_1_2108.
- Acetyl-CoA + Butyryl-CoA ⇌ CoA + 3-Oxohexanoyl-CoA in the cytosol. butanoyl-CoA:acetyl-CoA C-butanoyltransferase (EC 2.3.1.16, 2.3.1.9), encoded by CP102254_1_2108.
- Acetyl-CoA + Octanoyl-CoA ⇌ CoA + 3-Oxodecanoyl-CoA in the cytosol. Octanoyl-CoA:acetyl-CoA C-acyltransferase (EC 2.3.1.16, 2.3.1.9), encoded by CP102254_1_2108.
- Acetyl-CoA + Myristoyl-CoA ⇌ CoA + 3-Oxopalmitoyl-CoA in the cytosol. myristoyl-CoA:acetylCoA C-myristoyltransferase (EC 2.3.1.16, 2.3.1.9), encoded by CP102254_1_2108.
- Acetyl-CoA + Decanoyl-CoA ⇌ CoA + 3-Oxododecanoyl-CoA in the cytosol. Decanoyl-CoA:acetyl-CoA C-acyltransferase (EC 2.3.1.16, 2.3.1.9), encoded by CP102254_1_2108.
- Acetyl-CoA + Hexanoyl-CoA ⇌ CoA + 3-Oxooctanoyl-CoA in the cytosol. Hexanoyl-CoA:acetyl-CoA C-acyltransferase (EC 2.3.1.16, 2.3.1.9), encoded by CP102254_1_2108.
- CoA + Benzoyl acetyl-CoA ⇌ H+ + Acetyl-CoA + Benzoyl-CoA in the cytosol. rxn03796 (EC 2.3.1.16, 2.3.1.9), encoded by CP102254_1_2108.
- Acetyl-CoA + Acyl-CoA ⇌ CoA + 3-Oxoacyl-CoA in the cytosol. Acyl-CoA:acetyl-CoA C-acyltransferase (EC 2.3.1.16, 2.3.1.9), encoded by CP102254_1_2108.
- Acetyl-CoA + Lauroyl-CoA ⇌ CoA + 3-Oxotetradecanoyl-CoA in the cytosol. Lauroyl-CoA:acetyl-CoA C-acyltransferase (EC 2.3.1.16, 2.3.1.9), encoded by CP102254_1_2108.
- Acetyl-CoA + OPC6-CoA ⇌ CoA + 3-Oxo-OPC8-CoA in the cytosol. rxn07681 (EC 2.3.1.16, 2.3.1.9), encoded by CP102254_1_2108.
- Acetyl-CoA + OPC4-CoA ⇌ CoA + 3-Oxo-OPC6-CoA in the cytosol. rxn07685 (EC 2.3.1.16, 2.3.1.9), encoded by CP102254_1_2108.
- Acetyl-CoA + (+)-7-Isojasmonic acid CoA ⇌ CoA + 3-Oxo-OPC4-CoA in the cytosol. rxn07689 (EC 2.3.1.16, 2.3.1.9), encoded by CP102254_1_2108.
- Acetyl-CoA + (4Z,7Z,10Z,13Z,16Z,19Z)-Docosahexaenoyl-CoA ⇌ CoA + (6Z,9Z,12Z,15Z,18Z,21Z)-3-Oxotetracosahexa-6,9,12,15,18,21-enoyl-CoA in the cytosol. rxn07727 (EC 2.3.1.16, 2.3.1.9), encoded by CP102254_1_2108.
- Acetyl-CoA + (4Z,7Z,10Z,13Z,16Z)-Docosapentaenoyl-CoA ⇌ CoA + (6Z,9Z,12Z,15Z,18Z)-3-Oxotetracosapenta-6,9,12,15,18-enoyl-CoA in the cytosol. rxn07743 (EC 2.3.1.16, 2.3.1.9), encoded by CP102254_1_2108.
- CoA + 7-Methyl-3-oxo-6-octenoyl-CoA ⇌ Acetyl-CoA + 5-Methylhex-4-enoyl-CoA in the cytosol. 7-methyl-3-oxo-6-octenoyl-CoA:acetyl-CoA C-acyltransferase (EC 2.3.1.16, 2.3.1.9), encoded by CP102254_1_2108.
- CoA + 5-Methyl-3-oxo-4-hexenoyl-CoA ⇌ H+ + Acetyl-CoA + Dimethylacryloyl-CoA in the cytosol. 3-methylcrotonyl-CoA:acetyl-CoA C-acyltransferase (EC 2.3.1.16, 2.3.1.9), encoded by CP102254_1_2108.
- CoA + 3alpha,7alpha-Dihydroxy-5beta-24-oxocholestanoyl-CoA → Propionyl-CoA + Chenodeoxyglycocholoyl-CoA in the cytosol. acetyl-CoA C-acyltransferase, putative / 3-ketoacyl-CoA thiolase, putative (EC 2.3.1.16, 2.3.1.9), encoded by CP102254_1_2108.
- CoA + 3-Oxostearoyl-CoA → H+ + Acetyl-CoA + Palmitoyl-CoA in the cytosol. 3-ketoacyl-CoA thiolase (EC 2.3.1.16, 2.3.1.9), encoded by CP102254_1_2108.

Subsystem: 4-ethylphenol degradation (anaerobic)